Organism: Homo sapiens
Category: Metabolic

Steps:
1. NADH + Dihydroxyacetone phosphate + Hydrogen Ion => NAD + Glycerol 3-phosphate; catalyst: Glycerol-3-phosphate dehydrogenase [NAD(+)], cytoplasmic (GPD1)
2. Linoleoyl-CoA + Glycerol 3-phosphate => Coenzyme A + LPA(18:2(9Z,12Z)/0:0); catalyst: Glycerol-3-phosphate acyltransferase 1, mitochondrial (GPAM)
3. Eicosanoyl-CoA + LPA(18:2(9Z,12Z)/0:0) => Coenzyme A + PA(18:2(9Z,12Z)/20:0); catalyst: 1-acyl-sn-glycerol-3-phosphate acyltransferase alpha (AGPAT1)
4. PA(18:2(9Z,12Z)/20:0) + Water => DG(18:2(9Z,12Z)/20:0/0:0) + Phosphate; catalyst: Phosphatidate phosphatase LPIN1 (LPIN1)
5. Dihomo-gamma-Linolenoyl-CoA + DG(18:2(9Z,12Z)/20:0/0:0) => Coenzyme A + TG(18:2(9Z,12Z)/20:0/20:3(8Z,11Z,14Z)); catalyst: Diacylglycerol O-acyltransferase 1 (DGAT1)

Linked pathways:
Glycolysis via Dihydroxyacetone phosphate

Proteins:
1-acyl-sn-glycerol-3-phosphate acyltransferase alpha (AGPAT1, Q99943); Diacylglycerol O-acyltransferase 1 (DGAT1, O75907); Glycerol-3-phosphate acyltransferase 1, mitochondrial (GPAM, Q9HCL2); Glycerol-3-phosphate dehydrogenase [NAD(+)], cytoplasmic (GPD1, P21695); Phosphatidate phosphatase LPIN1 (LPIN1, Q14693)

Metabolites:
Coenzyme A; DG(18:2(9Z,12Z)/20:0/0:0); Dihomo-gamma-Linolenoyl-CoA; Dihydroxyacetone phosphate; Eicosanoyl-CoA; Glycerol 3-phosphate; Hydrogen Ion; LPA(18:2(9Z,12Z)/0:0); Linoleoyl-CoA; NAD; NADH; PA(18:2(9Z,12Z)/20:0); Phosphate; TG(18:2(9Z,12Z)/20:0/20:3(8Z,11Z,14Z)); Water

Description:
A triglyceride (TG, triacylglycerol, TAG, or triacylglyceride) is an ester derived from glycerol and three fatty acids. Triglycerides are the main constituents of body fat in humans and other animals, as well as vegetable fat. They are also present in the blood to enable the bidirectional transference of adipose fat and blood glucose from the liver, and are a major component of human skin oils. (Wikipedia) De novo biosynthesis of triglycerides is also known as the phosphatidic acid pathway, and it is mainly associated with the liver and adipose tissue. All membrane-localized enzymes are coloured dark green in the image. First, dihydroxyacetone phosphate (or glycerone phosphate) from glycolysis is used by the cytosolic enzyme glycerol-3-phosphate dehydrogenase [NAD(+)] to synthesize sn-glycerol 3-phosphate. Second, the mitochondrial outer membrane enzyme glycerol-3-phosphate acyltransferase esterifies an acyl-group to the sn-1 position of sn-glycerol 3-phosphate to form 1-acyl-sn-glycerol 3-phosphate (lysophosphatidic acid or LPA). The next three steps are localized to the endoplasmic reticulum membrane. The enzyme 1-acyl-sn-glycerol-3-phosphate acyltransferase converts LPA into phosphatidic acid (1,2-diacyl-sn-glycerol 3-phosphate) by esterifying an acyl-group to the sn-2 position of the glycerol backbone. Next, magnesium-dependent phosphatidate phosphatase catalyzes the conversion of phosphatidic acid into diacylglycerol. Last, the enzyme diacylglycerol O-acyltransferase synthesizes triacylglycerol from diacylglycerol and a fatty acyl-CoA.

References:
PMID 18238778, PMID 21873652, PMID 16214399, PMID 8944226, PMID 24549054, PMID 7772607, PMID 14702039, PMID 17974005

Pathway: De Novo Triacylglycerol Biosynthesis TG(18:2(9Z,12Z)/20:0/20:3(8Z,11Z,14Z)) (SMP0033242, PW034144)